AGORA2 Streptococcus gallolyticus subsp gallolyticus ATCC 43143: Unassigned
Organism: Streptococcus gallolyticus subsp gallolyticus ATCC 43143
4 reactions and 4 genes.

1. Oxaloacetate Decarboxylase (OAADC), EC 1.1.1.38, 1.1.1.40, 4.1.1.-, 4.1.1.3
   H+ + Oxaloacetate → CO2 + Pyruvate  (cytosol)
   Genes: g.3836.peg.38
   KEGG R00219; MetaNetX MNXR102097

2. ATP:(R)-Glycerate 3-Phosphotransferase Ec:2.7.1.31 (r0339)
   ATP + D-glycerate → 3-Phospho-D-glycerate + ADP + H+  (cytosol)
   Genes: g.3836.peg.176 or g.3836.peg.278
   MetaNetX MNXR2756

3. Isocitrate:NADP+ Oxidoreductase (Decarboxylating) Ec:1.1.1.42 (r0422)
   Isocitrate + NADP+ ⇌ oxalatosuccinate(3-) + H+ + NADPH  (cytosol)
   Genes: g.3836.peg.1510
   KEGG R01899; MetaNetX MNXR105340

4. Oxalosuccinate:NADP+ Oxidoreductase (Decarboxylating) Ec:1.1.1.42 (r0082)
   oxalatosuccinate(3-) + H+ → 2-Oxoglutarate + CO2  (cytosol)
   Genes: g.3836.peg.1510
   KEGG R00268; MetaNetX MNXR105305

Genes: g.3836.peg.38, g.3836.peg.1510, g.3836.peg.176, g.3836.peg.278